Cysteine and methionine metabolism in Corynebacterium callunae DSM 20147
Subsystem of Path2Models BMID000000142624, a genome-scale metabolic model of Corynebacterium callunae DSM 20147. It holds 23 reactions and 21 genes.
The model assigns no subsystems; reactions are grouped by the KEGG pathway of their KEGG reaction, so a group may be only a fragment of its pathway. Arrows are two-way because the pipeline did not curate directions.

reaction | equation | compartment | EC | gene rule | PMID
ATP:L-aspartate 4-phosphotransferase | ATP + L-aspartate(1-) <=> 4-phosphonato-L-aspartic acid(2-) + ADP | intracellular | 2.7.2.4 | H924_01105 | -
L-Aspartate-4-semialdehyde:NADP+ oxidoreductase (phosphorylating) | H(+) + 4-phosphonato-L-aspartic acid(2-) + NADPH <=> L-aspartate 4-semialdehyde + NADP(+) + phosphate | intracellular | 1.2.1.11 | H924_01110 | -
L-Homoserine:NAD+ oxidoreductase | H(+) + NADH(2-) + L-aspartate 4-semialdehyde <=> L-homoserine zwitterion + NAD(+) | intracellular | 1.1.1.3 | H924_05550 | -
L-homoserine:NADP+ oxidoreductase | H(+) + L-aspartate 4-semialdehyde + NADPH <=> L-homoserine zwitterion + NADP(+) | intracellular | 1.1.1.3 | H924_05550 | -
Acetyl-CoA:L-homoserine O-acetyltransferase | CoA + O-acetyl-L-homoserine zwitterion <=> acetyl-CoA(4-) + L-homoserine zwitterion | intracellular | 2.3.1.31 | H924_03045 or H924_06210 | -
acetyl-CoA:L-serine O-acetyltransferase | CoA + O-acetyl-L-serine zwitterion <=> acetyl-CoA(4-) + L-serine | intracellular | 2.3.1.30 | H924_10740 | -
L-Serine hydro-lyase | 2-aminoacrylic acid + H2O <=> L-serine | intracellular | 4.3.1.17 | H924_07795 | -
3-Mercaptolactate:NAD+ oxidoreductase | H(+) + NADH(2-) + 3-mercaptopyruvate <=> NAD(+) + 3-Mercaptolactate | intracellular | 1.1.1.27 | H924_12290 | -
L-cystathionine L-homocysteine-lyase (deaminating; pyruvate-forming) | H2O + L-cystathionine dizwitterion <=> homocysteine zwitterion + NH4(+) + pyruvate | intracellular | 4.4.1.8 | H924_09730 | -
5-Methyltetrahydrofolate:L-homocysteine S-methyltransferase | L-methionine zwitterion + (6S)-5,6,7,8-tetrahydrofolate <=> homocysteine zwitterion + 5-methyltetrahydrofolate(2-) | intracellular | 2.1.1.13, 2.1.1.14 | H924_06925 or H924_05370 or H924_08960 | -
5-Methyltetrahydropteroyltri-L-glutamate:L-homocysteine S-methyltransferase | homocysteine zwitterion + 5-methyltetrahydropteroyltri-L-glutamate(4-) <=> tetrahydropteroyltri-L-glutamate(4-) + L-methionine zwitterion | intracellular | 2.1.1.14 | H924_05370 or H924_08960 or H924_06925 | -
ATP:L-methionine S-adenosyltransferase | H2O + ATP + L-methionine zwitterion <=> diphosphate(3-) + S-adenosyl-L-methionine + phosphate | intracellular | 2.5.1.6 | H924_07585 | -
S-Adenosyl-L-methionine:L-homocysteine S-methyltransferase | H(+) + S-adenosyl-L-homocysteine + L-methionine zwitterion <=> homocysteine zwitterion + S-adenosyl-L-methionine | intracellular | 2.1.1.-, 2.1.1.10 | H924_05370 or H924_06925 or H924_08960 | -
S-Adenosyl-L-homocysteine hydrolase | S-adenosyl-L-homocysteine + H2O <=> homocysteine zwitterion + adenosine | intracellular | 3.3.1.1 | H924_03400 | -
O-acetyl-L-homoserine:hydrogen sulfide S-(3-amino-3-carboxypropyl)transferase | O-acetyl-L-homoserine zwitterion + hydrogen sulfide <=> homocysteine zwitterion + acetate | intracellular | 2.5.1.49, 4.2.99.10, 4.2.99.8 | H924_03050 | -
O3-acetyl-L-serine:hydrogen-sulfide 2-amino-2-carboxyethyltransferase | acetate + L-cysteine zwitterion <=> O-acetyl-L-serine zwitterion + hydrogen sulfide | intracellular | 2.5.1.47, 2.5.1.49, 2.5.1.65, 4.2.99.8 | H924_00280 or H924_10735 | -
L-Cysteine hydrogen-sulfide-lyase (deaminating; pyruvate-forming) | H2O + L-cysteine zwitterion <=> H(+) + NH4(+) + pyruvate + hydrogen sulfide | intracellular | 4.1.99.1, 4.4.1.1, 4.4.1.8 | H924_09730 | -
L-Cystine L-Cysteine-lyase (deaminating) | H2O + L-cystine zwitterion <=> NH4(+) + pyruvate + 3-disulfanyl-L-alanine zwitterion | intracellular | 4.4.1.1, 4.4.1.8 | H924_09730 | -
3-Mercaptopyruvate:cyanide sulfurtransferase | pyruvate + trioxidosulfanidosulfate(1-) <=> 3-mercaptopyruvate + HSO(3)(-) | intracellular | 2.8.1.2 | H924_03220 or H924_06565 or H924_11700 | -
O-acetyl-L-homoserine acetate-lyase (L-homocysteine forming) | H(+) + thioredoxin + trioxidosulfanidosulfate(1-) + O-acetyl-L-homoserine zwitterion <=> homocysteine zwitterion + thioredoxin disulfide + acetate + HSO(3)(-) | intracellular | 2.5.1.49 | H924_03050 | -
Trimethylaminoacetate:L-homosysteine S-methyltransferase | homocysteine zwitterion + betaine <=> N,N-dimethylglycine zwitterion + L-methionine zwitterion | intracellular | 2.1.1.5 | H924_05370 or H924_06925 or H924_08960 | -
S-adenosylmethioninamine:spermidine 3-aminopropyltransferase | H(+) + 5'-S-methyl-5'-thioadenosine + spermine(4+) <=> spermidine(3+) + S-adenosylmethioninaminium | intracellular | 2.5.1.16, 2.5.1.22 | H924_11330 | -
S-adenosylmethioninamine:putrescine 3-aminopropyltransferase | H(+) + spermidine(3+) + 5'-S-methyl-5'-thioadenosine <=> putrescine + S-adenosylmethioninaminium | intracellular | 2.5.1.16 | H924_11330 | -

Genes: H924_01105, H924_01110, H924_05550, H924_11330, H924_06925, H924_05370, H924_08960, H924_09730, H924_07585, H924_03400, H924_00280, H924_10735, H924_10740, H924_07795, H924_03220, H924_06565, H924_11700, H924_12290, H924_03045, H924_06210, H924_03050